One subsystem of Lactobacillus casei subsp. casei ATCC 393 (Tjmoutinho/Lactobacillus), a genome-scale metabolic model of Lacticaseibacillus casei DSM 20011 = JCM 1134 = ATCC 393: 7 reactions and 6 genes.
The model file names no subsystems; reactions are grouped by the subsystem or pathway that their identifiers have in BiGG, VMH, KEGG or MetaCyc, so a group may be only a fragment of its pathway.

reaction | equation | compartment | EC | gene rule | PMID
(R)-Glycerate:NAD+ oxidoreductase | NAD + Glycerate <=> NADH + H+ + Tartronate semialdehyde | cytosol | 1.1.1.60 | 219334_._4_._peg_._193 or 219334_._4_._peg_._193 | -
(R)-Glycerate:NADP+ oxidoreductase | NADP + Glycerate <=> NADPH + H+ + Tartronate semialdehyde | cytosol | 1.1.1.60 | 219334_._4_._peg_._193 or 219334_._4_._peg_._193 | -
glycine synthase | NAD + Glycine + Tetrahydrofolate <=> NADH + CO2 + NH3 + 5-10-Methylenetetrahydrofolate | cytosol | 1.4.4.2, 1.8.1.4, 2.1.2.10 | 219334_._4_._peg_._1687 | -
2-Phosphoglycolate phosphohydrolase | H2O + 2-Phosphoglycolate => Phosphate + Glycolate | cytosol | 3.1.3.18 | 219334_._4_._peg_._569 | -
Glycolate:NADP+ oxidoreductase | NADP + Glycolate <=> NADPH + Glyoxalate + H+ | cytosol | 1.1.1.26, 1.1.1.79 | 219334_._4_._peg_._135 and 219334_._4_._peg_._135 | -
Glycolate:NAD+ oxidoreductase | NAD + Glycolate <=> NADH + Glyoxalate + H+ | cytosol | 1.1.1.26, 1.1.1.29, 1.1.99.14 | (219334_._4_._peg_._135 and 219334_._4_._peg_._135) or 219334_._4_._peg_._135 | -
hydroxypyruvate carboxy-lyase (glycolaldehyde-forming) | H+ + Hydroxypyruvate <=> CO2 + Glycolaldehyde | cytosol | 4.1.1.40 | 219334_._4_._peg_._1119 or 219334_._4_._peg_._1120 | -

Subsystem: Glyoxylate and dicarboxylate metabolism